AGORA2 Enterobacter hormaechei YT3: Biotin metabolism
Organism: Enterobacter hormaechei YT3
19 reactions and 9 genes.

reaction | equation | compartment | EC | gene rule | PMID
8-amino-7-oxononanoate synthase | L-alanine + H+ + Pimeloyl-CoA <=> 8-Amino-7-oxononanoate + CO2 + CoA | cytosol | 2.3.1.47 | - | -
adenosylmethionine-8-amino-7-oxononanoate transaminase | 8-Amino-7-oxononanoate + S-Adenosyl-L-methionine <=> S-Adenosyl-4-methylthio-2-oxobutanoate + 7,8-Diaminononanoate | cytosol | 2.6.1.62 | 1260282.3.4406.peg | -
dethiobiotin synthase | ATP + CO2 + 7,8-Diaminononanoate => ADP + Dethiobiotin + 3 H+ + phosphate | cytosol | 6.3.3.3 | 1260282.3.4402.peg | -
Biotin synthase | S-Adenosyl-L-methionine + Dethiobiotin + Sulfur => Biotin + 5-Deoxyadenosine + H+ + L-methionine | cytosol | 2.8.1.6 | 1260282.3.4405.peg | -
biotin-[acetyl-CoA-carboxylase] ligase, irreversible | Biotinyl-5-AMP + Diphosphate => ATP + Biotin + H+ | cytosol | 6.2.1.11, 6.3.4.9, 6.3.4.10, 6.3.4.11, 6.3.4.15 | g.31510.CDS.2934 | -
Biotin sulfoxide reductase | d-biotin d-sulfoxide + H+ + NADH => Biotin + H2O + NAD+ | cytosol | 1.-.-.- | g.31510.CDS.1832 | -
Biotin sulfoxide reductase | d-biotin d-sulfoxide + H+ + NADPH => Biotin + H2O + NADP+ | cytosol | 1.-.-.- | g.31510.CDS.1832 | -
biotin-carboxyl-carrier-protein:carbon-dioxide ligase (ADP-forming) | Holocarboxylase (biotin covalent bound to Lys residue of apoC) + ATP + Bicarbonate => ADP + Carboxybiotin-carboxyl-carrier protein + H+ + phosphate | cytosol | - | g.31510.CDS.2934 and g.31510.CDS.3738 and g.31510.CDS.2934 and g.31510.CDS.3610 | -
Biotinidase (Biotin) | Biocytin + H2O => Biotin + L-lysine | cytosol | 3.5.1.12 | g.31510.CDS.3028 | -
Malonyl-CoA methyltransferase BioC | S-Adenosyl-L-methionine + Malonyl-CoA => S-Adenosyl-L-homocysteine + Malonyl-CoA methyl ester | cytosol | 2.1.1.197 | - | -
Malonyl-CoA condensation catalyzed by FabH | H+ + Malonyl-[acyl-carrier protein] + Malonyl-CoA methyl ester => 3-ketoglutaryl-ACP methyl ester + CO2 + CoA | cytosol | - | - | -
3-ketoacyl-ACP-reductase (FabG) | 3-ketoglutaryl-ACP methyl ester + H+ + NADPH => 3-hydroxyglutaryl-ACP methyl ester + NADP+ | cytosol | - | - | -
3-hydroxyacyl-ACP-dehydratase (FabZ) | 3-hydroxyglutaryl-ACP methyl ester => Enoylglutaryl-ACP methyl ester + H2O | cytosol | - | - | -
Enoyl-ACP-reductase (FabI) | Enoylglutaryl-ACP methyl ester + H+ + NADPH => Glutaryl-ACP methyl ester + NADP+ | cytosol | - | - | -
Glutaryl-ACP condensation catalyzed by FabB or FabF | Glutaryl-ACP methyl ester + H+ + Malonyl-[acyl-carrier protein] => 3-ketopimeloyl-ACP methyl ester + acyl carrier protein + CO2 | cytosol | - | - | -
3-ketoacyl-ACP-reductase (FabG) | 3-ketopimeloyl-ACP methyl ester + H+ + NADPH => 3-hydroxypimeloyl-ACP methyl ester + NADP+ | cytosol | - | - | -
3-hydroxyacyl-ACP-dehydratase (FabZ) | 3-hydroxypimeloyl-ACP methyl ester => Enoylpimeloyl-ACP methyl ester + H2O | cytosol | - | - | -
Enoyl-ACP-reductase (FabI) | Enoylpimeloyl-ACP methyl ester + H+ + NADPH => NADP+ + Pimeloyl-ACP methyl ester | cytosol | - | - | -
Cleavage of ester from pimeloyl-ACP methyl ester (BioH) | H2O + Pimeloyl-ACP methyl ester => H+ + methanol + Pimeloyl-ACP | cytosol | 3.1.1.85 | 1260282.3.3360_4.peg | -

Genes: 1260282.3.4406.peg, g.31510.CDS.2934, g.31510.CDS.1832, g.31510.CDS.3738, g.31510.CDS.3610, g.31510.CDS.3028, 1260282.3.4405.peg, 1260282.3.4402.peg, 1260282.3.3360_4.peg